D-alanine metabolism in Homo sapiens
Subsystem of matlab (sysbiolux/ISB705MetabolicNetworkModeling), a genome-scale metabolic model of Homo sapiens. It holds 3 reactions and 3 genes.

1. D-Alanine Transport to Perixosome
   D-Alanine [cytosol] -> D-Alanine [peroxisome]

2. D-Alanine Oxidase, Peroxisomal, EC 1.4.3.3
   Oxygen + Water + D-Alanine -> Hydrogen Peroxide + Pyruvate + Ammonium  (peroxisome)
   Genes: DAO
   Evidence: PMID 9153402

3. Pyruvate Peroxisomal Transport via Proton Symport
   Proton [cytosol] + Pyruvate [cytosol] <-> Proton [peroxisome] + Pyruvate [peroxisome]
   Genes: SLC16A1 or SLC16A7
   Evidence: PMID 12705896, 12739169, 9786900